Threonine and Lysine Metabolism in an organism or community that the file does not name
Subsystem of 1252 (emmaatlls/git_repository_emma), a genome-scale metabolic model of an organism or community that the file does not name. It holds 16 reactions and 23 genes.
The model file names no subsystems; reactions are grouped by the subsystem or pathway that their identifiers have in BiGG, VMH, KEGG or MetaCyc, so a group may be only a fragment of its pathway.

1. Aspartate kinase (ASPK), EC 2.7.2.4
   L-Aspartate + ATP ⇌ 4-Phospho-L-aspartate + ADP  (cytosol)
   Genes: JKJOLH_00234

2. Aspartate-semialdehyde dehydrogenase (ASAD), EC 1.2.1.11
   L-Aspartate 4-semialdehyde + NADP+ + Phosphate ⇌ 4-Phospho-L-aspartate + H+ + NADPH  (cytosol)
   Genes: JKJOLH_01628

3. L-allo-threonine dehydrogenase (ATHRDHr), EC 1.1.1.381
   L-Allo-threonine + NADP+ ⇌ L-2-Amino-3-oxobutanoate + H+ + NADPH  (cytosol)
   Genes: JKJOLH_00699 or JKJOLH_03059

4. Homoserine dehydrogenase (NADPH) (HSDy), EC 1.1.1.3
   L-Homoserine + NADP+ ⇌ L-Aspartate 4-semialdehyde + H+ + NADPH  (cytosol)
   Genes: JKJOLH_02251

5. Dihydrodipicolinate synthase (DHDPS)
   L-Aspartate 4-semialdehyde + Pyruvate → 2,3-Dihydrodipicolinate + 2 H2O + H+  (cytosol)
   Genes: JKJOLH_01473

6. Dihydrodipicolinate reductase (NADPH) (DHDPRy), EC 1.3.1.26
   2,3-Dihydrodipicolinate + H+ + NADPH → NADP+ + 2,3,4,5-Tetrahydrodipicolinate  (cytosol)
   Genes: JKJOLH_03186

7. Tetrahydrodipicolinate succinylase (THDPS), EC 2.3.1.117
   H2O + Succinyl-CoA + 2,3,4,5-Tetrahydrodipicolinate → CoA + N-Succinyl-2-L-amino-6-oxoheptanedioate  (cytosol)
   Genes: JKJOLH_02278 or JKJOLH_02394

8. Succinyldiaminopimelate transaminase (SDPTA), EC 2.6.1.17
   2-Oxoglutarate + N-Succinyl-LL-2,6-diaminoheptanedioate ⇌ L-Glutamate + N-Succinyl-2-L-amino-6-oxoheptanedioate  (cytosol)
   Genes: JKJOLH_01550

9. Homoserine kinase (HSK), EC 2.7.1.39
   ATP + L-Homoserine → ADP + H+ + O-Phospho-L-homoserine  (cytosol)
   Genes: JKJOLH_03005

10. Threonine synthase (THRS), EC 4.2.3.1
   H2O + O-Phospho-L-homoserine → Phosphate + L-Threonine  (cytosol)
   Genes: JKJOLH_00288 or JKJOLH_01039

11. Threonine aldolase (THRA), EC 4.1.2.48, 4.1.2.5
   L-Threonine → Acetaldehyde + Glycine  (cytosol)
   Genes: JKJOLH_00392 or JKJOLH_02871

12. Succinyl-diaminopimelate desuccinylase (SDPDS), EC 3.5.1.18
   H2O + N-Succinyl-LL-2,6-diaminoheptanedioate → LL-2,6-Diaminoheptanedioate + Succinate  (cytosol)
   Genes: JKJOLH_00162 or JKJOLH_01432 or JKJOLH_01856 or JKJOLH_02321

13. Diaminopimelate epimerase (DAPE), EC 5.1.1.7
   LL-2,6-Diaminoheptanedioate ⇌ Meso-2,6-Diaminoheptanedioate  (cytosol)
   Genes: JKJOLH_01733

14. Diaminopimelate decarboxylase (DAPDC), EC 4.1.1.20
   Meso-2,6-Diaminoheptanedioate + H+ → CO2 + L-Lysine  (cytosol)
   Genes: JKJOLH_00262 or JKJOLH_02422

15. Lysine decarboxylase (LYSDC), EC 4.1.1.18
   H+ + L-Lysine → 1,5-Diaminopentane + CO2  (cytosol)
   Genes: JKJOLH_02698

16. L-allo-Threonine Aldolase (THRA2)
   L-Allo-threonine → Acetaldehyde + Glycine  (cytosol)
   Genes: JKJOLH_00392 or JKJOLH_02871

Genes: JKJOLH_01628, JKJOLH_00234, JKJOLH_00699, JKJOLH_03059, JKJOLH_00262, JKJOLH_02422, JKJOLH_01733, JKJOLH_03186, JKJOLH_01473, JKJOLH_02251, JKJOLH_03005, JKJOLH_02698, JKJOLH_00162, JKJOLH_01432, JKJOLH_01856, JKJOLH_02321, JKJOLH_01550, JKJOLH_02278, JKJOLH_02394, JKJOLH_00392, JKJOLH_02871, JKJOLH_00288, JKJOLH_01039